Vitamin B2 metabolism in Staphylococcus epidermidis BVS058A4
Subsystem of AGORA2 Staphylococcus epidermidis BVS058A4, a genome-scale metabolic model of Staphylococcus epidermidis BVS058A4, version 2.01. It holds 11 reactions and 12 genes.

- D-ribulose 5-phosphate(2-) => 3,4-dihydroxy-2-butanone 4-phosphate + Formate + H+ in the cytosol. 3,4-Dihydroxy-2-butanone-4-phosphate synthase (EC 4.1.99.12), encoded by 883130.3.1035_6.peg. MetaNetX MNXR26412.
- 4-(1-D-Ribitylamino)-5-aminouracil + 3,4-dihydroxy-2-butanone 4-phosphate => 6,7-Dimethyl-8-(1-D-ribityl)lumazine + 2 H2O + phosphate in the cytosol. riboflavin synthase (EC 2.5.1.9), encoded by 883130.3.1034_8.peg. MetaNetX MNXR82301.
- 2 6,7-Dimethyl-8-(1-D-ribityl)lumazine => 4-(1-D-Ribitylamino)-5-aminouracil + Riboflavin in the cytosol. riboflavin synthase (EC 2.5.1.9), encoded by 883130.3.1036_10.peg. MetaNetX MNXR84099.
- ATP + Riboflavin => ADP + FMN + H+ in the cytosol. Riboflavin Kinase (EC 2.7.1.26), encoded by 883130.3.568_19_17.peg. KEGG R00549; MetaNetX MNXR103429.
- ATP + FMN + H+ => FAD + Diphosphate in the cytosol. FMN Adenylyltransferase (EC 2.7.7.2), encoded by 883130.3.568_19_17.peg. Rhea 17240; KEGG R00161; MetaNetX MNXR95501.
- 2,5-Diamino-6-(ribosylamino)-4-(3H)-pyrimidinone 5-phosphate + H2O + H+ => 5-Amino-6-(5-phosphoribosylamino)uracil + Ammonium in the cytosol. diaminohydroxyphosphoribosylaminopryrimidine deaminase (25drapp) (EC 3.5.4.26), encoded by 883130.3.1037_2_5.peg.
- 5-Amino-6-(5-phosphoribosylamino)uracil + H+ + NADPH => 5-Amino-6-(5-phosphoribitylamino)uracil + NADP+ in the cytosol. 5-amino-6-(5-phosphoribosylamino)uracil reductase (EC 1.1.1.193), encoded by 883130.3.1037_2_5.peg. MetaNetX MNXR745.
- 4 Fe2+ + 4 H+ + O2 => 4 Fe3+ + 2 H2O in the cytosol. Ferroxidase (EC 1.16.3.1), encoded by HMPREF9281_RS01410 or HMPREF9281_RS00700. MetaNetX MNXR2250.
- GTP + 3 H2O => 2,5-Diamino-6-hydroxy-4-(5-phosphoribosylamino)-pyrimidine + Formate + 2 H+ + Diphosphate in the cytosol. GTP cyclohydrolase II (EC 3.5.4.25), encoded by 883130.3.1035_6.peg. MetaNetX MNXR2835.
- 2,5-Diamino-6-hydroxy-4-(5-phosphoribosylamino)-pyrimidine + H2O + H+ => 5-Amino-6-(5-phosphoribosylamino)uracil + Ammonium in the cytosol. diaminohydroxyphosphoribosylaminopyrimidine deaminase (EC 3.5.4.26), encoded by HMPREF9281_RS06920 and HMPREF9281_RS06920. MetaNetX MNXR82287.
- ATP + GTP => AMP + Guanosine 3-diphosphate 5-triphosphate + H+ in the cytosol. GTP diphosphokinase (EC 2.7.6.5), encoded by HMPREF9281_RS07510 or (WP_002476880.1 or HMPREF9281_RS06195 or HMPREF9281_RS10390). MetaNetX MNXR69192.